562.0 (lanl/friendlyNets): enterobacterial common antigen biosynthesis
Organism: Escherichia coli
4 reactions and 4 genes.
The model file names no subsystems; reactions are grouped by the subsystem or pathway that their identifiers have in BiGG, VMH, KEGG or MetaCyc, so a group may be only a fragment of its pathway.

reaction | equation | compartment | EC | gene rule | PMID
dTDP-4-amino-4,6-dideoxy-D-glucose acetyltransferase | dTDP-4-amino-4,6-dideoxy-D-galactose + Acetyl-CoA => dTDP-4-acetamido-4,6-dideoxy-D-galactose + CoA + H+ | cytosol | 2.3.1.-, 2.3.1.210 | MCZ6947437.1 | -
dTDP-N-4-acetamido-4,6-dideoxy-D-galactose transferase | dTDP-4-acetamido-4,6-dideoxy-D-galactose + Undecaprenyl-diphospho-N-acetylglucosamine-N-acetylmannosaminuronate <=> Undecaprenyl-diphospho N-acetylglucosamine-N-acetylmannosaminuronate-N-acetamido-4,6-dideoxy-D-galactose + dTDP | cytosol | 2.4.1.-, 2.4.1.325 | MCZ6947440.1 | -
UDP-N-acetyl-D-glucosamine:undecaprenyl-phosphate N-acetyl-D-glucosamine phosphotransferase | UDP-N-acetylglucosamine + Undecaprenylphosphate <=> UMP + Undecaprenyl diphospho N-acetyl-glucosamine | cytosol | 2.7.8.33 | MCZ6947431.1 | -
dTDP-4-amino-4,6-dideoxy-D-galactose:2-oxoglutarate aminotransferase | 2-Oxoglutarate + dTDP-4-amino-4,6-dideoxy-D-galactose <=> L-Glutamate + dTDP-4-oxo-6-deoxy-D-glucose | cytosol | 2.6.1.-, 2.6.1.33, 2.6.1.59 | MCZ6947438.1 | -

Genes: MCZ6947437.1, MCZ6947440.1, MCZ6947431.1, MCZ6947438.1